Path2Models BMID000000141401: Glycolysis / Gluconeogenesis
Organism: Salmonella paratyphi A (strain ATCC 9150 / SARB42)
47 reactions and 85 genes.
The model assigns no subsystems; reactions are grouped by the KEGG pathway of their KEGG reaction, so a group may be only a fragment of its pathway. Arrows are two-way because the pipeline did not curate directions.

1. D-fructose-1,6-bisphosphate D-glyceraldehyde-3-phosphate-lyase (glycerone-phosphate-forming), EC 4.1.2.13
   D-fructofuranose 1,6-bisphosphate(4-) <=> D-glyceraldehyde 3-phosphate + glycerone phosphate  (intracellular)
   Genes: SPA0711 or SPA2939 or MetaCyc_GH9O_692_MONOMER or MetaCyc_GH9O_880_MONOMER or MetaCyc_GH9O_3619_MONOMER or MetaCyc_GH9O_3816_MONOMER or MetaCyc_GH9O_4688_MONOMER or MetaCyc_GH9O_4971_MONOMER or MetaCyc_GH9O_5042_MONOMER
   KEGG R01068, R01070

2. D-glyceraldehyde-3-phosphate:NAD+ oxidoreductase (phosphorylating), EC 1.2.1.12, 1.2.1.13, 1.2.1.59
   H(+) + NADH(2-) + 3-phosphonato-D-glyceroyl phosphate(4-) <=> D-glyceraldehyde 3-phosphate + NAD(+) + phosphate  (intracellular)
   Genes: SPA1554 or MetaCyc_GH9O_3818_MONOMER
   KEGG R01061

3. D-glyceraldehyde-3-phosphate aldose-ketose-isomerase, EC 5.3.1.1
   glycerone phosphate <=> D-glyceraldehyde 3-phosphate  (intracellular)
   Genes: SPA3924 or MetaCyc_GH9O_5045_MONOMER
   KEGG R01015

4. D-glyceraldehyde-3-phosphate:NADP+ oxidoreductase (phosphorylating), EC 1.2.1.13, 1.2.1.59
   H(+) + 3-phosphonato-D-glyceroyl phosphate(4-) + NADPH <=> NADP(+) + D-glyceraldehyde 3-phosphate + phosphate  (intracellular)
   Genes: SPA1554
   KEGG R01063

5. Ethanol:NADP+ oxidoreductase, EC 1.1.1.1, 1.1.1.184, 1.1.1.191, 1.1.1.2, 1.1.1.21, 1.1.1.215, 1.1.1.263, 1.1.1.265, 1.1.1.283, 1.1.1.71, 1.1.1.72, 1.1.1.79, 1.1.1.91
   H(+) + NADPH + acetaldehyde <=> ethanol + NADP(+)  (intracellular)
   Genes: SPA0407 or SPA1129 or SPA1301 or SPA3887
   KEGG R00746

6. ethanol:NAD+ oxidoreductase, EC 1.1.1.1, 1.1.1.6, 1.1.1.71, 1.1.1.78
   H(+) + NADH(2-) + acetaldehyde <=> ethanol + NAD(+)  (intracellular)
   Genes: SPA1129 or SPA1301 or SPA3887 or SPA0407 or MetaCyc_GH9O_1491_MONOMER or MetaCyc_GH9O_1728_MONOMER or MetaCyc_GH9O_2684_MONOMER
   KEGG R00754

7. ethanol:cytochrome c oxidoreductase, EC 1.1.2.8
   2 H(+) + 2 ferrocytochrome c + acetaldehyde <=> 2 ferricytochrome c + ethanol  (intracellular)
   Genes: SPA0407 or SPA1129 or SPA1301 or SPA3887
   KEGG R05198

8. ethanol:cytochrome c oxidoreductase, EC 1.1.2.7
   2 H(+) + 2 a reduced cytochrome cL + acetaldehyde <=> ethanol + 2 Cytochrome cL  (intracellular)
   Genes: SPA0407 or SPA1129 or SPA1301 or SPA3887
   KEGG R09127

9. enzyme N6-(dihydrolipoyl)lysine:NAD+ oxidoreductase, EC 1.8.1.4
   H(+) + NADH(2-) + Enzyme N6-(lipoyl)lysine <=> dihydrolipoylprotein + NAD(+)  (intracellular)
   Genes: SPA0158 or SPA2006 or SPA2007 or SPA0156 or SPA0157
   KEGG R07618

10. acetyl-CoA:enzyme N6-(dihydrolipoyl)lysine S-acetyltransferase, EC 2.3.1.12
   dihydrolipoylprotein + acetyl-CoA(4-) <=> CoA + [Dihydrolipoyllysine-residue acetyltransferase] S-acetyldihydrolipoyllysine  (intracellular)
   Genes: SPA0157 or SPA0156 or SPA0158
   KEGG R02569

11. R03270, EC 1.2.4.1
   H(+) + [Dihydrolipoyllysine-residue acetyltransferase] S-acetyldihydrolipoyllysine + Thiamine diphosphate <=> 2-Hydroxyethyl-ThPP + Enzyme N6-(lipoyl)lysine  (intracellular)
   Genes: SPA0156 or SPA0157 or SPA0158
   KEGG R03270

12. pyruvate:thiamin diphosphate acetaldehydetransferase (decarboxylating), EC 1.2.4.1, 2.2.1.6, 4.1.1.1
   H(+) + H(+) + pyruvate + Thiamine diphosphate <=> CO(2) + 2-Hydroxyethyl-ThPP  (intracellular)
   Genes: SPA0156 or SPA0118 or SPA0119 or SPA3645 or SPA3646 or SPA3740 or SPA3741 or SPA0157 or SPA0158 or MetaCyc_GH9O_188_MONOMER or MetaCyc_GH9O_2586_MONOMER
   KEGG R00014

13. ATP:oxaloacetate carboxy-lyase (transphosphorylating;phosphoenolpyruvate-forming), EC 4.1.1.49
   CO(2) + ADP + phosphoenolpyruvate <=> ATP + oxaloacetate  (intracellular)
   Genes: SPA3365 or SPA3957 or MetaCyc_GH9O_4345_MONOMER or MetaCyc_GH9O_5094_MONOMER
   KEGG R00341

14. GTP:oxaloacetate carboxy-lyase (adding GTP;phosphoenolpyruvate-forming), EC 4.1.1.32
   H(+) + oxaloacetate + GTP <=> CO(2) + GDP(2-) + phosphoenolpyruvate  (intracellular)
   Genes: SPA3365 or SPA3957 or MetaCyc_GH9O_4345_MONOMER or MetaCyc_GH9O_5094_MONOMER
   KEGG R00431

15. pyruvate:ferredoxin 2-oxidoreductase (CoA-acetylating), EC 1.2.7.-, 1.2.7.1
   H(+) + CO(2) + reduced ferredoxin + acetyl-CoA(4-) <=> CoA + oxidized ferredoxin + pyruvate  (intracellular)
   Genes: SPA0156 or SPA0157 or SPA0158 or SPA1825 or SPA1912 or SPA3110 or SPA1236
   KEGG R01196

16. ATP:pyruvate 2-O-phosphotransferase, EC 2.7.1.40
   pyruvate + ATP <=> H(+) + ADP + phosphoenolpyruvate  (intracellular)
   Genes: SPA0981 or SPA1475 or SPA0341 or SPA1494 or MetaCyc_GH9O_1276_MONOMER or MetaCyc_GH9O_1948_MONOMER
   KEGG R00200

17. 2-phospho-D-glycerate hydro-lyase (phosphoenolpyruvate-forming), EC 4.2.1.11
   H2O + phosphoenolpyruvate <=> 2-phospho-D-glycerate  (intracellular)
   Genes: SPA2809 or MetaCyc_GH9O_3656_MONOMER
   KEGG R00658

18. 2-Phospho-D-glycerate 2,3-phosphomutase, EC 5.4.2.1, 5.4.2.4
   3-phospho-D-glycerate <=> 2-phospho-D-glycerate  (intracellular)
   Genes: SPA1980 or SPA3556 or SPA4395 or MetaCyc_GH9O_2747_MONOMER or MetaCyc_GH9O_4590_MONOMER or MetaCyc_GH9O_5752_MONOMER
   KEGG R01518

19. ITP:oxaloacetate carboxy-lyase (adding ITP; phosphoenolpyruvate-forming), EC 4.1.1.32, 4.1.1.49
   H(+) + CO(2) + phosphoenolpyruvate + IDP <=> ITP(3-) + oxaloacetate  (intracellular)
   Genes: SPA3365 or SPA3957
   KEGG R00726

20. (S)-Lactate:NAD+ oxidoreductase, EC 1.1.1.27
   H(+) + NADH(2-) + pyruvate <=> (S)-lactate + NAD(+)  (intracellular)
   Genes: SPA3546 or MetaCyc_GH9O_4579_MONOMER
   KEGG R00703

21. Acetaldehyde:NAD+ oxidoreductase, EC 1.17.1.4, 1.2.1.18, 1.2.1.19, 1.2.1.21, 1.2.1.22, 1.2.1.24, 1.2.1.28, 1.2.1.3, 1.2.1.31, 1.2.1.32, 1.2.1.36, 1.2.1.39, 1.2.1.41, 1.2.1.46, 1.2.1.47, 1.2.1.48, 1.2.1.5, 1.2.1.69, 1.2.1.8, 1.5.1.12
   H2O + acetaldehyde + NAD(+) <=> 2 H(+) + NADH(2-) + acetate  (intracellular)
   KEGG R00710

22. Acetate:CoA ligase (AMP-forming), EC 6.2.1.1
   diphosphate(3-) + AMP + acetyl-CoA(4-) <=> CoA + acetate + ATP  (intracellular)
   Genes: SPA4092 or MetaCyc_GH9O_5259_MONOMER
   KEGG R00235

23. Acetate:CoA ligase (ADP-forming), EC 6.2.1.13
   CoA + acetate + ATP <=> acetyl-CoA(4-) + ADP + phosphate  (intracellular)
   Genes: SPA4092 or MetaCyc_GH9O_5259_MONOMER
   KEGG R00229

24. ATP:D-fructose-6-phosphate 1-phosphotransferase, EC 2.7.1.11
   H(+) + D-fructofuranose 1,6-bisphosphate(4-) + ADP <=> ATP + beta-D-fructofuranose 6-phosphate(2-)  (intracellular)
   Genes: SPA1518 or SPA3123 or SPA3905 or SPA3928 or SPA4235 or MetaCyc_GH9O_2011_MONOMER or MetaCyc_GH9O_5024_MONOMER
   KEGG R00756, R04779

25. D-Fructose-1,6-bisphosphate 1-phosphohydrolase, EC 3.1.3.11
   H2O + D-fructofuranose 1,6-bisphosphate(4-) <=> beta-D-fructofuranose 6-phosphate(2-) + phosphate  (intracellular)
   Genes: SPA3928 or SPA4235 or SPA1518 or SPA3123 or SPA3905 or MetaCyc_GH9O_5050_MONOMER or MetaCyc_GH9O_5545_MONOMER
   KEGG R00762, R04780

26. alpha-D-Glucose 6-phosphate ketol-isomerase, EC 5.3.1.9
   beta-D-fructofuranose 6-phosphate(2-) <=> alpha-D-glucose 6-phosphate(2-)  (intracellular)
   Genes: SPA4038 or MetaCyc_GH9O_5189_MONOMER
   KEGG R02740

27. Protein-N(pai)-phosphohistidine:sugar N(pai)-phosphotransferase, EC 2.7.1.69
   2 H(+) + alpha-D-glucose 6-phosphate(2-) + Protein histidine <=> D-glucopyranose + Protein N(pi)-phospho-L-histidine  (intracellular)
   Genes: SPA0432 or SPA1648
   KEGG R02738

28. Protein-N(pai)-phosphohistidine:sugar N(pai)-phosphotransferase, EC 2.7.1.69
   2 H(+) + arbutin 6-phosphate + Protein histidine <=> hydroquinone O-beta-D-glucopyranoside + Protein N(pi)-phospho-L-histidine  (intracellular)
   Genes: SPA0432
   KEGG R05132

29. Protein-N(pai)-phosphohistidine:sugar N(pai)-phosphotransferase, EC 2.7.1.69
   2 H(+) + salicin-6-phosphate + Protein histidine <=> salicin + Protein N(pi)-phospho-L-histidine  (intracellular)
   Genes: SPA0432
   KEGG R04394

30. alpha-D-Glucose 1-phosphate 1,6-phosphomutase, EC 5.4.2.10, 5.4.2.2, 5.4.2.5, 5.4.2.6, 5.4.2.8
   alpha-D-glucose 6-phosphate(2-) <=> alpha-D-glucose 1-phosphate(2-)  (intracellular)
   Genes: SPA2043 or MetaCyc_GH9O_2836_MONOMER
   KEGG R00959

31. alpha-D-glucose-1-phosphate phosphohydrolase, EC 3.1.3.10
   H2O + alpha-D-glucose 1-phosphate(2-) <=> phosphate + alpha-D-glucose  (intracellular)
   Genes: SPA1733
   KEGG R00947

32. D-glucose 1-epimerase, EC 5.1.3.3
   beta-D-glucose <=> alpha-D-glucose  (intracellular)
   Genes: SPA1979 or MetaCyc_GH9O_2745_MONOMER
   KEGG R01602

33. ATP:alpha-D-glucose 6-phosphotransferase, EC 2.7.1.1, 2.7.1.2
   H(+) + alpha-D-glucose 6-phosphate(2-) + ADP <=> ATP + alpha-D-glucose  (intracellular)
   Genes: SPA0457
   KEGG R01786

34. alpha-D-Glucose 6-phosphate phosphohydrolase, EC 3.1.3.9
   H2O + alpha-D-glucose 6-phosphate(2-) <=> phosphate + alpha-D-glucose  (intracellular)
   Genes: SPA0457
   KEGG R01788

35. Polyphosphate:D-glucose 6-phosphotransferase, EC 2.7.1.63
   an oligophosphate + alpha-D-glucose <=> an oligophosphate + alpha-D-glucose 6-phosphate(2-)  (intracellular)
   Genes: SPA0457
   KEGG R02189

36. Polyphosphate:D-glucose 6-phosphotransferase, EC 2.7.1.63
   beta-D-glucose + an oligophosphate <=> an oligophosphate + beta-D-glucose 6-phosphate(2-)  (intracellular)
   Genes: SPA0457
   KEGG R02187

37. D-glucose-6-phosphate aldose-ketose-isomerase, EC 5.3.1.9
   beta-D-fructofuranose 6-phosphate(2-) <=> beta-D-glucose 6-phosphate(2-)  (intracellular)
   Genes: SPA4038 or MetaCyc_GH9O_5189_MONOMER
   KEGG R00771, R03321

38. ATP:beta-D-glucose 6-phosphotransferase, EC 2.7.1.1, 2.7.1.2
   H(+) + beta-D-glucose 6-phosphate(2-) + ADP <=> beta-D-glucose + ATP  (intracellular)
   Genes: SPA0457 or MetaCyc_GH9O_555_MONOMER
   KEGG R01600

39. ADP:D-glucose 6-phosphotransferase, EC 2.7.1.147
   H(+) + AMP + beta-D-glucose 6-phosphate(2-) <=> beta-D-glucose + ADP  (intracellular)
   Genes: SPA0457
   KEGG R09086

40. alpha-D-Glucose 6-phosphate ketol-isomerase, EC 5.1.3.15, 5.3.1.9
   alpha-D-glucose 6-phosphate(2-) <=> beta-D-glucose 6-phosphate(2-)  (intracellular)
   Genes: SPA4038 or SPA1555
   KEGG R02739

41. Arbutin 6-phosphate glucohydrolase, EC 3.2.1.86
   H2O + arbutin 6-phosphate <=> hydroquinone + beta-D-glucose 6-phosphate(2-)  (intracellular)
   Genes: SPA1528 or SPA2919 or SPA3625
   KEGG R05133

42. Salicin 6-phosphate glucohydrolase, EC 3.2.1.86
   H2O + salicin-6-phosphate <=> salicyl alcohol + beta-D-glucose 6-phosphate(2-)  (intracellular)
   Genes: SPA1528 or SPA2919 or SPA3625
   KEGG R05134

43. ADP:D-glucose 6-phosphotransferase, EC 2.7.1.147
   H(+) + AMP + alpha-D-glucose 6-phosphate(2-) <=> ADP + alpha-D-glucose  (intracellular)
   Genes: SPA0457
   KEGG R09085

44. D-Glucose-1-phosphate:D-glucose-1-phosphate 6-phosphotransferase, EC 2.7.1.41
   alpha-D-glucose 1,6-bisphosphate(4-) + alpha-D-glucose <=> 2 alpha-D-glucose 1-phosphate(2-)  (intracellular)
   Genes: SPA1733
   KEGG R00960

45. ADP:D-fructose-6-phosphate 1-phosphotransferase, EC 2.7.1.146
   H(+) + AMP + D-fructofuranose 1,6-bisphosphate(4-) <=> ADP + beta-D-fructofuranose 6-phosphate(2-)  (intracellular)
   Genes: SPA1518 or SPA3123 or SPA3905 or SPA3928 or SPA4235
   KEGG R05805, R09084

46. 3-phospho-D-glycerate 1,2-phosphomutase, EC 5.4.2.1, 5.4.2.4
   H(+) + 2,3-bisphosphonato-D-glycerate(5-) <=> 3-phosphonato-D-glyceroyl phosphate(4-)  (intracellular)
   Genes: MetaCyc_GH9O_2747_MONOMER or MetaCyc_GH9O_4590_MONOMER
   KEGG R01662

47. ATP:3-phospho-D-glycerate 1-phosphotransferase, EC 2.7.2.3
   3-phosphonato-D-glyceroyl phosphate(4-) + ADP <=> 3-phospho-D-glycerate + ATP  (intracellular)
   Genes: SPA2940 or MetaCyc_GH9O_3817_MONOMER
   KEGG R01512